AGORA2 Enterobacter cloacae subsp cloacae 08XA1: Biotin metabolism
Organism: Enterobacter cloacae subsp cloacae 08XA1
19 reactions and 11 genes.

reaction | equation | compartment | EC | gene rule | PMID
AOXSr: 8-amino-7-oxononanoate synthase | L-alanine + H+ + Pimeloyl-CoA <-> 8-Amino-7-oxononanoate + CO2 + CoA | cytosol | 2.3.1.47 | - | -
AMAOTr: adenosylmethionine-8-amino-7-oxononanoate transaminase | 8-Amino-7-oxononanoate + S-Adenosyl-L-methionine <-> S-Adenosyl-4-methylthio-2-oxobutanoate + 7,8-Diaminononanoate | cytosol | 2.6.1.62 | 1203195.3.4469.peg | -
DBTS: dethiobiotin synthase | ATP + CO2 + 7,8-Diaminononanoate -> ADP + Dethiobiotin + 3 H+ + phosphate | cytosol | 6.3.3.3 | 1203195.3.4465.peg | -
BTS4: Biotin synthase | S-Adenosyl-L-methionine + Dethiobiotin + Sulfur -> Biotin + 5-Deoxyadenosine + H+ + L-methionine | cytosol | 2.8.1.6 | 1203195.3.4468.peg | -
BAAH: Biotin-amide amidohydrolase | Biotin amide + H2O <-> Biotin + Ammonium | cytosol | - | A965_RS0107045 or WP_015569956.1 | -
BSORx: Biotin sulfoxide reductase | d-biotin d-sulfoxide + H+ + NADH -> Biotin + H2O + NAD+ | cytosol | 1.-.-.- | A965_RS0111015 | -
BSORy: Biotin sulfoxide reductase | d-biotin d-sulfoxide + H+ + NADPH -> Biotin + H2O + NADP+ | cytosol | 1.-.-.- | A965_RS0111015 | -
BTNCLi: biotin-carboxyl-carrier-protein:carbon-dioxide ligase (ADP-forming) | Holocarboxylase (biotin covalent bound to Lys residue of apoC) + ATP + Bicarbonate -> ADP + Carboxybiotin-carboxyl-carrier protein + H+ + phosphate | cytosol | - | (A965_RS0117135 and unknown gene and A965_RS0103750 and A965_RS0103755) or WP_017383230.1 | -
BTND1: Biotinidase (Biotin) | Biocytin + H2O -> Biotin + L-lysine | cytosol | 3.5.1.12 | WP_015569956.1 or A965_RS0107045 | -
MALCOAMT: Malonyl-CoA methyltransferase BioC | S-Adenosyl-L-methionine + Malonyl-CoA -> S-Adenosyl-L-homocysteine + Malonyl-CoA methyl ester | cytosol | 2.1.1.197 | - | -
MALCOACD: Malonyl-CoA condensation catalyzed by FabH | H+ + Malonyl-[acyl-carrier protein] + Malonyl-CoA methyl ester -> 3-ketoglutaryl-ACP methyl ester + CO2 + CoA | cytosol | - | - | -
3OAACPR1: 3-ketoacyl-ACP-reductase (FabG) | 3-ketoglutaryl-ACP methyl ester + H+ + NADPH -> 3-hydroxyglutaryl-ACP methyl ester + NADP+ | cytosol | - | - | -
3HACPR1: 3-hydroxyacyl-ACP-dehydratase (FabZ) | 3-hydroxyglutaryl-ACP methyl ester -> Enoylglutaryl-ACP methyl ester + H2O | cytosol | - | - | -
EACPR1: Enoyl-ACP-reductase (FabI) | Enoylglutaryl-ACP methyl ester + H+ + NADPH -> Glutaryl-ACP methyl ester + NADP+ | cytosol | - | - | -
GACPCD: Glutaryl-ACP condensation catalyzed by FabB or FabF | Glutaryl-ACP methyl ester + H+ + Malonyl-[acyl-carrier protein] -> 3-ketopimeloyl-ACP methyl ester + acyl carrier protein + CO2 | cytosol | - | - | -
3OAACPR2: 3-ketoacyl-ACP-reductase (FabG) | 3-ketopimeloyl-ACP methyl ester + H+ + NADPH -> 3-hydroxypimeloyl-ACP methyl ester + NADP+ | cytosol | - | - | -
3HACPR2: 3-hydroxyacyl-ACP-dehydratase (FabZ) | 3-hydroxypimeloyl-ACP methyl ester -> Enoylpimeloyl-ACP methyl ester + H2O | cytosol | - | - | -
EACPR2: Enoyl-ACP-reductase (FabI) | Enoylpimeloyl-ACP methyl ester + H+ + NADPH -> NADP+ + Pimeloyl-ACP methyl ester | cytosol | - | - | -
PMACPME: Cleavage of ester from pimeloyl-ACP methyl ester (BioH) | H2O + Pimeloyl-ACP methyl ester -> H+ + methanol + Pimeloyl-ACP | cytosol | 3.1.1.85 | 1203195.3.3199_4.peg | -